L-arginine degradation VI (arginase 2 pathway) in Lachnobacterium bovis C6A12
Subsystem of Lachnobacterium_bovis_C6A12_[LacbovC6A12_FD]-draft (thh32/MiMiC2), a genome-scale metabolic model of Lachnobacterium bovis C6A12. It holds 5 reactions and 1 gene.

reaction | equation | compartment | EC | gene rule | PMID
rxn02356_c0: trans-4-Hydroxy-L-proline:NAD+ 5-oxidoreductase | NAD + trans-4-Hydroxy-L-proline -> 2 H+ + NADH + 3-Hydroxy-L-1-pyrroline-5-carboxylate | cytosol | 1.5.1.2 | scaffold00005_63129_63920 | -
rxn02358_c0: trans-4-Hydroxy-L-proline:NADP+ 5-oxidoreductase | NADP + trans-4-Hydroxy-L-proline -> 2 H+ + NADPH + 3-Hydroxy-L-1-pyrroline-5-carboxylate | cytosol | 1.5.1.2 | scaffold00005_63129_63920 | -
rxn00929_c0: L-Proline:NAD+ 5-oxidoreductase | 2 H+ + NADH + 1-Pyrroline-5-carboxylate -> NAD + L-Proline | cytosol | 1.5.1.2 | scaffold00005_63129_63920 | -
rxn13741_c0: proline oxidase | L-Proline + Ubiquinone-8 -> H+ + 1-Pyrroline-5-carboxylate + Ubiquinol-8 | cytosol | 1.5.1.2 | scaffold00005_63129_63920 | -
rxn00931_c0: L-Proline:NADP+ 5-oxidoreductase | 2 H+ + NADPH + 1-Pyrroline-5-carboxylate -> NADP + L-Proline | cytosol | 1.5.1.2 | scaffold00005_63129_63920 | -